Fatty Acid Degradation in an organism or community that the file does not name
Subsystem of 1350 (emmaatlls/git_repository_emma), a genome-scale metabolic model of an organism or community that the file does not name. It holds 6 reactions and 4 genes.
The model file names no subsystems; reactions are grouped by the subsystem or pathway that their identifiers have in BiGG, VMH, KEGG or MetaCyc, so a group may be only a fragment of its pathway.

1. Acyl-CoA dehydrogenase (butanoyl-CoA) (ACOAD1), EC 1.3.1.44, 1.3.1.9, 1.3.99.2
   Crotonoyl-CoA + H+ + Nicotinamide adenine dinucleotide - reduced => Butanoyl-CoA + Nicotinamide adenine dinucleotide  (cytosol)
   Genes: PHODBB_03220
   KEGG R01171; MetaNetX MNXR95305

2. Acyl-CoA dehydrogenase (octanoyl-CoA) (ACOAD3), EC 1.3.99.3
   Nicotinamide adenine dinucleotide + Octanoyl-CoA (n-C8:0CoA) <=> H+ + Nicotinamide adenine dinucleotide - reduced + Trans-Oct-2-enoyl-CoA  (cytosol)
   MetaNetX MNXR95310

3. Fatty acid  CoA ligase  tetradecanoate (FACOAL140)
   ATP + Coenzyme A + Tetradecanoate (n-C14:0) => AMP + Diphosphate + Tetradecanoyl-CoA (n-C14:0CoA)  (cytosol)
   Genes: PHODBB_02431
   MetaNetX MNXR99145

4. Fatty acid  CoA ligase  octadecanoate (FACOAL180_2), EC 6.2.1.3
   ATP + Coenzyme A + Octadecanoate (n-C18:0) <=> AMP + Diphosphate + Stearyl CoA n C180CoA  (cytosol)
   Genes: PHODBB_02431
   Rhea 33615, 33616; MetaNetX MNXR99164

5. 3 hydroxyacyl CoA dehydratase  3 hydroxybutanoyl CoA (HBCE)
   (S)-3-Hydroxybutanoyl-CoA <=> (R)-3-Hydroxybutyryl-CoA  (cytosol)
   Genes: PHODBB_00433

6. R hydroxy acyl CoA thioesterase  C40 (HBRCH)
   (R)-3-Hydroxybutyryl-CoA + H2O => (R)-3-Hydroxybutanoate + Coenzyme A + H+  (cytosol)
   Genes: PHODBB_00616